Pathway: Biosynthesis of various siderophores - Rahnella aceris ZF458
KEGG pathway race00975
Organism: Rahnella aceris ZF458 (Prokaryotes > Bacteria > Enterobacteria > Rahnella)
Derived from the reference map by orthology, which does not show that the pathway is active here.
Class: Metabolism > Biosynthesis of other secondary metabolites

Reactions
- L-Lysine => N6-Hydroxy-L-lysine. L-Lysine + Oxygen + NADPH + H+ <=> N6-Hydroxy-L-lysine + NADP+ + H2O (R00448, EC 1.14.13.59). Catalysed by lysine N6-hydroxylase: JHW33_11610.
- Links L-Aspartate 4-semialdehyde and L-2,4-Diaminobutanoate. L-Glutamate + L-Aspartate 4-semialdehyde <=> 2-Oxoglutarate + L-2,4-Diaminobutanoate (R06977, EC 2.6.1.76). Catalysed by diaminobutyrate-2-oxoglutarate transaminase: JHW33_24855.
- Links L-2,4-Diaminobutanoate and 1,3-Diaminopropane. L-2,4-Diaminobutanoate <=> 1,3-Diaminopropane + CO2 (R07650, EC 4.1.1.86). Catalysed by L-2,4-diaminobutyrate decarboxylase: JHW33_06785, JHW33_24850.
- Cadaverine + FADH2 + Oxygen <=> N-Hydroxycadaverine + FAD + H2O (R13598, EC 1.14.13.-). Catalysed by putrescine/cadaverine/1,3-diaminopropane N-hydroxylase: JHW33_06790.
